Metabolic pathways - Serratia sp. UGAL515B_01 (part 3 of 5)
KEGG pathway seru01100
Organism: Serratia sp. UGAL515B_01 (Prokaryotes > Bacteria > Enterobacteria > Serratia)
Derived from the reference map by orthology, which does not show that the pathway is active here.
Only part of this genome's gene assignments is listed here.

Assimilatory sulfate reduction, sulfate => H2S (module M00176, partly present):
(3) 3'-Phosphoadenylyl sulfate <=> Sulfite. Thioredoxin + 3'-Phosphoadenylyl sulfate <=> Thioredoxin disulfide + Sulfite + Adenosine 3',5'-bisphosphate (R02021, EC 1.8.4.8). Catalysed by phosphoadenosine phosphosulfate reductase: cysH (OK023_13915).
(4) Sulfite <=> Hydrogen sulfide. Hydrogen sulfide + 3 NADP+ + 3 H2O <=> Sulfite + 3 NADPH + 3 H+ (R00858, EC 1.8.1.2). Catalysed by sulfite reductase (NADPH) flavoprotein alpha-component: cysJ (OK023_13925); sulfite reductase (NADPH) hemoprotein beta-component: cysI (OK023_13920).

Glycine cleavage system (module M00621, partly present):
(1) Glycine + Lipoylprotein <=> [Protein]-S8-aminomethyldihydrolipoyllysine + CO2. Reaction R03425.
(2) [Protein]-S8-aminomethyldihydrolipoyllysine + Tetrahydrofolate <=> Dihydrolipoylprotein + 5,10-Methylenetetrahydrofolate + Ammonia (R04125, EC 2.1.2.10). Catalysed by glycine cleavage system T protein (aminomethyltransferase): gcvT (OK023_04495).
(3) Dihydrolipoylprotein <=> Lipoylprotein. Dihydrolipoylprotein + NAD+ <=> Lipoylprotein + NADH + H+ (R03815, EC 1.8.1.4). Catalysed by dihydrolipoyl dehydrogenase: lpdA.
(4) From the substrate of step 2: Glycine + Tetrahydrofolate <=> Ammonia + 5,10-Methylenetetrahydrofolate. Glycine + Tetrahydrofolate + NAD+ <=> 5,10-Methylenetetrahydrofolate + Ammonia + CO2 + NADH + H+ (R01221, EC 1.4.1.27). Catalysed by dihydrolipoyl dehydrogenase: lpdA; glycine cleavage system T protein (aminomethyltransferase): gcvT.

Galactose degradation, Leloir pathway, galactose => alpha-D-glucose-1P (module M00632, partly present):
(1) D-Galactose <=> alpha-D-Galactose (R10619, EC 5.1.3.3). Catalysed by aldose 1-epimerase: galM (OK023_12305).
(2) alpha-D-Galactose <=> alpha-D-Galactose 1-phosphate. ATP + alpha-D-Galactose <=> ADP + alpha-D-Galactose 1-phosphate (R01092, EC 2.7.1.6). Catalysed by galactokinase: galK (OK023_12300).
(3) alpha-D-Galactose 1-phosphate + UDP-glucose <=> UDP-alpha-D-galactose + D-Glucose 1-phosphate. Reaction R00955.
(4) UDP-alpha-D-galactose <=> UDP-glucose. UDP-glucose <=> UDP-alpha-D-galactose (R00291, EC 5.1.3.2). Catalysed by UDP-glucose 4-epimerase: galE (OK023_03430), galE (OK023_05530).

Arginine succinyltransferase pathway, arginine => glutamate (module M00879, partly present):
(1) L-Arginine <=> N2-Succinyl-L-arginine. Succinyl-CoA + L-Arginine <=> CoA + N2-Succinyl-L-arginine (R00832, EC 2.3.1.109). Catalysed by arginine N-succinyltransferase: astA (OK023_07900).
(2) N2-Succinyl-L-arginine <=> N2-Succinyl-L-ornithine. N2-Succinyl-L-arginine + 2 H2O <=> N2-Succinyl-L-ornithine + CO2 + 2 Ammonia (R04189, EC 3.5.3.23). Catalysed by succinylarginine dihydrolase: astB (OK023_07910).
(3) N2-Succinyl-L-ornithine <=> N-Succinyl-L-glutamate 5-semialdehyde. Reaction R04217.
(4) N-Succinyl-L-glutamate 5-semialdehyde <=> N-Succinyl-L-glutamate. N-Succinyl-L-glutamate 5-semialdehyde + NAD+ + H2O <=> N-Succinyl-L-glutamate + NADH + H+ (R05049, EC 1.2.1.71). Catalysed by succinylglutamic semialdehyde dehydrogenase: astD (OK023_07905).
(5) N-Succinyl-L-glutamate <=> L-Glutamate. Reaction R00411.

Molybdenum cofactor biosynthesis, GTP => molybdenum cofactor (module M00880, partly present):
(1) GTP <=> (8S)-3',8-Cyclo-7,8-dihydroguanosine 5'-triphosphate. GTP + S-Adenosyl-L-methionine + Reduced acceptor <=> (8S)-3',8-Cyclo-7,8-dihydroguanosine 5'-triphosphate + 5'-Deoxyadenosine + L-Methionine + Acceptor (R09394, EC 4.1.99.22). Catalysed by GTP 3',8-cyclase: moaA (OK023_04825).
(2) (8S)-3',8-Cyclo-7,8-dihydroguanosine 5'-triphosphate <=> Precursor Z. (8S)-3',8-Cyclo-7,8-dihydroguanosine 5'-triphosphate + H2O <=> Precursor Z + Diphosphate (R11372, EC 4.6.1.17). Catalysed by cyclic pyranopterin monophosphate synthase: moaC (OK023_04835).
(3) Precursor Z <=> Molybdopterin. Precursor Z + 2 Thiocarboxy-[sulfur-carrier protein] <=> Molybdopterin + 2 Sulfur-carrier protein (R09395, EC 2.8.1.12). Catalysed by molybdopterin synthase catalytic subunit: moaE (OK023_04845).
(4) Molybdopterin <=> Adenylated molybdopterin. Reaction R09726.
(5) Adenylated molybdopterin <=> Molybdoenzyme molybdenum cofactor. Reaction R09735.

Serine biosynthesis, glycerate-3P => serine (module M00020, partly present):
(1) 3-Phospho-D-glycerate <=> 3-Phosphonooxypyruvate. Reaction R01513.
(2) 3-Phosphonooxypyruvate <=> O-Phospho-L-serine. O-Phospho-L-serine + 2-Oxoglutarate <=> 3-Phosphonooxypyruvate + L-Glutamate (R04173, EC 2.6.1.52). Catalysed by phosphoserine aminotransferase: serC.
(3) O-Phospho-L-serine <=> L-Serine. O-Phospho-L-serine + H2O <=> L-Serine + Orthophosphate (R00582, EC 3.1.3.3). Catalysed by phosphoserine phosphatase: serB (OK023_02525).

C10-C20 isoprenoid biosynthesis, bacteria (module M00364, partly present):
(1) Dimethylallyl diphosphate + Isopentenyl diphosphate <=> Geranyl diphosphate. Dimethylallyl diphosphate + Isopentenyl diphosphate <=> Diphosphate + Geranyl diphosphate (R01658, EC 2.5.1.1). Catalysed by farnesyl diphosphate synthase: ispA (OK023_13310).
(2) Geranyl diphosphate + Isopentenyl diphosphate <=> trans,trans-Farnesyl diphosphate. Geranyl diphosphate + Isopentenyl diphosphate <=> Diphosphate + trans,trans-Farnesyl diphosphate (R02003, EC 2.5.1.10). Catalysed by farnesyl diphosphate synthase: ispA.
(3) trans,trans-Farnesyl diphosphate + Isopentenyl diphosphate <=> Geranylgeranyl diphosphate. Reaction R02061.

Polyamine biosynthesis, arginine => agmatine => putrescine => spermidine (module M00133, partly present):
(1) L-Arginine <=> Agmatine. Reaction R00566.
(2) Agmatine <=> Putrescine. Agmatine + H2O <=> Putrescine + Urea (R01157, EC 3.5.3.11). Catalysed by agmatinase: speB (OK023_04290).
(3) New starting compound: S-Adenosyl-L-methionine <=> S-Adenosylmethioninamine. S-Adenosyl-L-methionine + H+ <=> S-Adenosylmethioninamine + CO2 (R00178, EC 4.1.1.50). Catalysed by S-adenosylmethionine decarboxylase: speD (OK023_04115).
(4) S-Adenosylmethioninamine + Putrescine <=> Spermidine. Reaction R01920.

Guanine ribonucleotide degradation, GMP => Urate (module M00959, partly present):
(1) GMP <=> Guanosine. GMP + H2O <=> Guanosine + Orthophosphate (R01227, EC 3.1.3.5, 3.1.3.-). Catalysed by 5'/3'-nucleotidase: surE; GMP/IMP 5'-nucleotidase: yrfG.
(2) Guanosine <=> Guanine. Guanosine + Orthophosphate <=> Guanine + alpha-D-Ribose 1-phosphate (R02147, EC 2.4.2.1). Catalysed by purine-nucleoside phosphorylase: deoD; purine/pyrimidine-nucleoside phosphorylase: ppnP.
(3) Guanine <=> Xanthine. Reaction R01676.
(4) Xanthine <=> Urate. Reaction R02103 or R02107.

GDP-DDmanHep biosynthesis, sedoheptulose-7P => GDP-DDmanHep (module M01028, partly present):
(1) Sedoheptulose 7-phosphate <=> D-glycero-alpha-D-manno-Heptose 7-phosphate (R09769, EC 5.3.1.28). Catalysed by D-sedoheptulose 7-phosphate isomerase: lpcA.
(2) D-glycero-alpha-D-manno-Heptose 7-phosphate <=> D-glycero-alpha-D-manno-Heptose 1,7-bisphosphate. Reaction R09770.
(3) D-glycero-alpha-D-manno-Heptose 1,7-bisphosphate <=> D-glycero-alpha-D-manno-Heptose 1-phosphate. D-glycero-alpha-D-manno-Heptose 1,7-bisphosphate + H2O <=> D-glycero-alpha-D-manno-Heptose 1-phosphate + Orthophosphate (R09771, EC 3.1.3.83). Catalysed by D-glycero-D-manno-heptose 1,7-bisphosphate phosphatase: gmhB.
(4) D-glycero-alpha-D-manno-Heptose 1-phosphate <=> GDP-D-glycero-alpha-D-manno-heptose. Reaction R09772.

Further reactions:
* Acetyl-[acyl-carrier protein] + Malonyl-[acyl-carrier protein] <=> Acetoacetyl-[acp]. Acetyl-[acyl-carrier protein] + Malonyl-[acyl-carrier protein] <=> Acetoacetyl-[acp] + CO2 + Acyl-carrier protein (R04355, EC 2.3.1.41). Catalysed by 3-oxoacyl-[acyl-carrier-protein] synthase I: fabB (OK023_10425).
* (3R)-3-Hydroxybutanoyl-[acyl-carrier protein] <=> But-2-enoyl-[acyl-carrier protein]. (3R)-3-Hydroxybutanoyl-[acyl-carrier protein] <=> But-2-enoyl-[acyl-carrier protein] + H2O (R04428, EC 4.2.1.59). Catalysed by 3-hydroxyacyl-[acyl-carrier protein] dehydratase / trans-2-decenoyl-[acyl-carrier protein] isomerase: fabA (OK023_06110).
* Butyryl-[acp] + Malonyl-[acyl-carrier protein] <=> 3-Oxohexanoyl-[acp]. Butyryl-[acp] + Malonyl-[acyl-carrier protein] <=> 3-Oxohexanoyl-[acp] + CO2 + Acyl-carrier protein (R04952, EC 2.3.1.41). Catalysed by 3-oxoacyl-[acyl-carrier-protein] synthase I: fabB.
* (3R)-3-Hydroxyhexanoyl-[acyl-carrier protein] <=> trans-Hex-2-enoyl-[acp]. (3R)-3-Hydroxyhexanoyl-[acyl-carrier protein] <=> trans-Hex-2-enoyl-[acp] + H2O (R04954, EC 4.2.1.59). Catalysed by 3-hydroxyacyl-[acyl-carrier protein] dehydratase / trans-2-decenoyl-[acyl-carrier protein] isomerase: fabA.
* Hexanoyl-[acp] + Malonyl-[acyl-carrier protein] <=> 3-Oxooctanoyl-[acp]. Hexanoyl-[acp] + Malonyl-[acyl-carrier protein] <=> 3-Oxooctanoyl-[acp] + CO2 + Acyl-carrier protein (R04957, EC 2.3.1.41). Catalysed by 3-oxoacyl-[acyl-carrier-protein] synthase I: fabB.
* (3R)-3-Hydroxyoctanoyl-[acyl-carrier protein] <=> trans-Oct-2-enoyl-[acp]. (3R)-3-Hydroxyoctanoyl-[acyl-carrier protein] <=> trans-Oct-2-enoyl-[acp] + H2O (R04537, EC 4.2.1.59). Catalysed by 3-hydroxyacyl-[acyl-carrier protein] dehydratase / trans-2-decenoyl-[acyl-carrier protein] isomerase: fabA.
* Octanoyl-[acp] + Malonyl-[acyl-carrier protein] <=> 3-Oxodecanoyl-[acp]. Octanoyl-[acp] + Malonyl-[acyl-carrier protein] <=> 3-Oxodecanoyl-[acp] + CO2 + Acyl-carrier protein (R04960, EC 2.3.1.41). Catalysed by 3-oxoacyl-[acyl-carrier-protein] synthase I: fabB.
* (3R)-3-Hydroxydecanoyl-[acyl-carrier protein] <=> trans-Dec-2-enoyl-[acp]. (3R)-3-Hydroxydecanoyl-[acyl-carrier protein] <=> trans-Dec-2-enoyl-[acp] + H2O (R04535, EC 4.2.1.59). Catalysed by 3-hydroxyacyl-[acyl-carrier protein] dehydratase / trans-2-decenoyl-[acyl-carrier protein] isomerase: fabA.
* Decanoyl-[acp] + Malonyl-[acyl-carrier protein] <=> 3-Oxododecanoyl-[acp]. Decanoyl-[acp] + Malonyl-[acyl-carrier protein] <=> 3-Oxododecanoyl-[acp] + CO2 + Acyl-carrier protein (R04963, EC 2.3.1.41). Catalysed by 3-oxoacyl-[acyl-carrier-protein] synthase I: fabB.
* (3R)-3-Hydroxydodecanoyl-[acyl-carrier protein] <=> trans-Dodec-2-enoyl-[acp]. (3R)-3-Hydroxydodecanoyl-[acyl-carrier protein] <=> trans-Dodec-2-enoyl-[acp] + H2O (R04965, EC 4.2.1.59). Catalysed by 3-hydroxyacyl-[acyl-carrier protein] dehydratase / trans-2-decenoyl-[acyl-carrier protein] isomerase: fabA.
* Dodecanoyl-[acyl-carrier protein] + Malonyl-[acyl-carrier protein] <=> 3-Oxotetradecanoyl-[acp]. Dodecanoyl-[acyl-carrier protein] + Malonyl-[acyl-carrier protein] <=> 3-Oxotetradecanoyl-[acp] + CO2 + Acyl-carrier protein (R04726, EC 2.3.1.41). Catalysed by 3-oxoacyl-[acyl-carrier-protein] synthase I: fabB.
* (3R)-3-Hydroxytetradecanoyl-[acyl-carrier protein] <=> trans-Tetradec-2-enoyl-[acp]. (3R)-3-Hydroxytetradecanoyl-[acyl-carrier protein] <=> trans-Tetradec-2-enoyl-[acp] + H2O (R04568, EC 4.2.1.59). Catalysed by 3-hydroxyacyl-[acyl-carrier protein] dehydratase / trans-2-decenoyl-[acyl-carrier protein] isomerase: fabA.
* Tetradecanoyl-[acp] + Malonyl-[acyl-carrier protein] <=> 3-Oxohexadecanoyl-[acp]. Tetradecanoyl-[acp] + Malonyl-[acyl-carrier protein] <=> 3-Oxohexadecanoyl-[acp] + CO2 + Acyl-carrier protein (R04968, EC 2.3.1.41). Catalysed by 3-oxoacyl-[acyl-carrier-protein] synthase I: fabB.
* (3R)-3-Hydroxypalmitoyl-[acyl-carrier protein] <=> trans-Hexadec-2-enoyl-[acp]. (3R)-3-Hydroxypalmitoyl-[acyl-carrier protein] <=> trans-Hexadec-2-enoyl-[acp] + H2O (R04544, EC 4.2.1.59). Catalysed by 3-hydroxyacyl-[acyl-carrier protein] dehydratase / trans-2-decenoyl-[acyl-carrier protein] isomerase: fabA.
* Acetyl-CoA <=> Malonyl-CoA. ATP + Acetyl-CoA + HCO3- <=> ADP + Orthophosphate + Malonyl-CoA (R00742, EC 6.4.1.2). Catalysed by acetyl-CoA carboxylase, biotin carboxylase subunit: accC (OK023_15540); acetyl-CoA carboxylase carboxyl transferase subunit beta: accD (OK023_10315); acetyl-CoA carboxylase biotin carboxyl carrier protein: accB (OK023_15535).
* 3-Oxopropanoate <=> 3-Hydroxypropanoate. 3-Hydroxypropanoate + NADP+ <=> 3-Oxopropanoate + NADPH + H+ (R09289, EC 1.1.1.-). Catalysed by 3-hydroxy acid dehydrogenase / malonic semialdehyde reductase: ydfG (OK023_08285).
* 3-Hydroxypropionyl-CoA <=> Propenoyl-CoA. 3-Hydroxypropionyl-CoA <=> Propenoyl-CoA + H2O (R03045, EC 4.2.1.17). Catalysed by 3-hydroxyacyl-CoA dehydrogenase / enoyl-CoA hydratase / 3-hydroxybutyryl-CoA epimerase: fadJ; 3-hydroxyacyl-CoA dehydrogenase / enoyl-CoA hydratase / 3-hydroxybutyryl-CoA epimerase / enoyl-CoA isomerase: fadB.
* Acetaldehyde <=> Acetyl-CoA. Acetaldehyde + CoA + NAD+ <=> Acetyl-CoA + NADH + H+ (R00228, EC 1.2.1.10). Catalysed by acetaldehyde dehydrogenase / alcohol dehydrogenase: adhE (OK023_08135).
* 3-Oxo-OPC8-CoA <=> OPC6-CoA. OPC6-CoA + Acetyl-CoA <=> CoA + 3-Oxo-OPC8-CoA (R07891, EC 2.3.1.16). Catalysed by acetyl-CoA acyltransferase: fadI, fadA.
* 3-Oxo-OPC6-CoA <=> OPC4-CoA. OPC4-CoA + Acetyl-CoA <=> CoA + 3-Oxo-OPC6-CoA (R07895, EC 2.3.1.16). Catalysed by acetyl-CoA acyltransferase: fadI, fadA.
* 3-Oxo-OPC4-CoA <=> (+)-7-Isojasmonic acid CoA. (+)-7-Isojasmonic acid CoA + Acetyl-CoA <=> CoA + 3-Oxo-OPC4-CoA (R07899, EC 2.3.1.16). Catalysed by acetyl-CoA acyltransferase: fadI, fadA.
* Phosphoenolpyruvate <=> Oxaloacetate. Orthophosphate + Oxaloacetate <=> H2O + Phosphoenolpyruvate + CO2 (R00345, EC 4.1.1.31). Catalysed by phosphoenolpyruvate carboxylase: ppc (OK023_16925).
* 2-Oxoglutarate <=> L-Glutamate. L-Glutamate + NADP+ + H2O <=> 2-Oxoglutarate + Ammonia + NADPH + H+ (R00248, EC 1.4.1.13, 1.4.1.4). Catalysed by glutamate dehydrogenase (NADP+): gdhA (OK023_16690); glutamate synthase (NADPH) large chain: gltB (OK023_15190).
* 7,8-Dihydroneopterin <=> 6-(Hydroxymethyl)-7,8-dihydropterin. 7,8-Dihydroneopterin <=> Glycolaldehyde + 6-(Hydroxymethyl)-7,8-dihydropterin (R03504, EC 4.1.2.25). Catalysed by 7,8-dihydroneopterin aldolase/epimerase/oxygenase: folB (OK023_14895).
* 6-(Hydroxymethyl)-7,8-dihydropterin <=> 6-Hydroxymethyl-7,8-dihydropterin diphosphate. ATP + 6-(Hydroxymethyl)-7,8-dihydropterin <=> AMP + 6-Hydroxymethyl-7,8-dihydropterin diphosphate (R03503, EC 2.7.6.3). Catalysed by 2-amino-4-hydroxy-6-hydroxymethyldihydropteridine diphosphokinase: folK (OK023_04195).
* 6-(Hydroxymethyl)-7,8-dihydropterin <=> Dihydropteroate. 6-(Hydroxymethyl)-7,8-dihydropterin + 4-Aminobenzoate <=> Dihydropteroate + H2O (R03066, EC 2.5.1.15). Catalysed by dihydropteroate synthase: folP (OK023_00955).
* 6-Hydroxymethyl-7,8-dihydropterin diphosphate <=> Dihydropteroate. 6-Hydroxymethyl-7,8-dihydropterin diphosphate + 4-Aminobenzoate <=> Diphosphate + Dihydropteroate (R03067, EC 2.5.1.15). Catalysed by dihydropteroate synthase: folP.
* Dihydrofolate <=> Tetrahydrofolate. Tetrahydrofolate + NAD+ <=> Dihydrofolate + NADH + H+ (R00936, EC 1.5.1.3). Catalysed by dihydrofolate reductase: folA (OK023_02745); dihydromonapterin reductase / dihydrofolate reductase: folM (OK023_08515).
* Dihydrofolate <=> Tetrahydrofolate. Tetrahydrofolate + NADP+ <=> Dihydrofolate + NADPH + H+ (R00939, EC 1.5.1.3). Catalysed by dihydrofolate reductase: folA; dihydromonapterin reductase / dihydrofolate reductase: folM.
* L-Methionine <=> S-Adenosyl-L-methionine. Orthophosphate + Diphosphate + S-Adenosyl-L-methionine <=> ATP + L-Methionine + H2O (R00177, EC 2.5.1.6). Catalysed by S-adenosylmethionine synthetase: metK (OK023_04255).
* 5'-Methylthioadenosine <=> 5-Methylthio-D-ribose. 5'-Methylthioadenosine + H2O <=> Adenine + 5-Methylthio-D-ribose (R01401, EC 3.2.2.9). Catalysed by adenosylhomocysteine nucleosidase: mtnN (OK023_13995).
* 5-Methylthio-D-ribose <=> S-Methyl-5-thio-D-ribose 1-phosphate. ATP + 5-Methylthio-D-ribose <=> ADP + S-Methyl-5-thio-D-ribose 1-phosphate (R04143, EC 2.7.1.100). Catalysed by 5-methylthioribose kinase: mtnK (OK023_14120).
* S-Methyl-5-thio-D-ribose 1-phosphate <=> S-Methyl-5-thio-D-ribulose 1-phosphate (R04420, EC 5.3.1.23). Catalysed by methylthioribose-1-phosphate isomerase: mtnA (OK023_14125).
* 2,3-Diketo-5-methylthiopentyl-1-phosphate <=> 1,2-Dihydroxy-5-(methylthio)pent-1-en-3-one. 2,3-Diketo-5-methylthiopentyl-1-phosphate + H2O <=> 1,2-Dihydroxy-5-(methylthio)pent-1-en-3-one + Orthophosphate (R07395, EC 3.1.3.77). Catalysed by enolase-phosphatase E1: mtnC (OK023_14155).
* Pyruvate <=> (S)-2-Acetolactate. (S)-2-Acetolactate + CO2 <=> 2 Pyruvate (R00226, EC 2.2.1.6). Catalysed by acetolactate synthase I/III small subunit: ilvN; acetolactate synthase II small subunit: ilvM.
* (S)-2-Acetolactate <=> 3-Hydroxy-3-methyl-2-oxobutanoic acid (R05071, EC 1.1.1.86). Catalysed by ketol-acid reductoisomerase: ilvC.
* 3-Hydroxy-3-methyl-2-oxobutanoic acid => (R)-2,3-Dihydroxy-3-methylbutanoate. (R)-2,3-Dihydroxy-3-methylbutanoate + NADP+ <=> 3-Hydroxy-3-methyl-2-oxobutanoic acid + NADPH + H+ (R04440, EC 1.1.1.86). Catalysed by ketol-acid reductoisomerase: ilvC.
* (S)-2-Acetolactate => (R)-2,3-Dihydroxy-3-methylbutanoate. (R)-2,3-Dihydroxy-3-methylbutanoate + NADP+ <=> (S)-2-Acetolactate + NADPH + H+ (R04439, EC 1.1.1.86). Catalysed by ketol-acid reductoisomerase: ilvC.
* (1R,6R)-6-Hydroxy-2-succinylcyclohexa-2,4-diene-1-carboxylate <=> 2-Succinylbenzoate. 2-Succinylbenzoate + H2O <=> (1R,6R)-6-Hydroxy-2-succinylcyclohexa-2,4-diene-1-carboxylate (R04031, EC 4.2.1.113). Catalysed by o-succinylbenzoate synthase: menC (OK023_10050).
* 1,4-Dihydroxy-2-naphthoyl-CoA <=> 1,4-Dihydroxy-2-naphthoate. 1,4-Dihydroxy-2-naphthoyl-CoA + H2O <=> 1,4-Dihydroxy-2-naphthoate + CoA (R07262, EC 3.1.2.28). Catalysed by 1,4-dihydroxy-2-naphthoyl-CoA hydrolase: menI (OK023_09120).
* alpha-D-Glucose 6-phosphate <=> beta-D-Glucose 6-phosphate (R02739, EC 5.3.1.9). Catalysed by glucose-6-phosphate isomerase: pgi.
* Malonyl-[acp] methyl ester <=> 3-Ketoglutaryl-[acp] methyl ester. Malonyl-[acp] methyl ester + Malonyl-[acyl-carrier protein] <=> 3-Ketoglutaryl-[acp] methyl ester + CO2 + Acyl-carrier protein (R10115, EC 2.3.1.41). Catalysed by 3-oxoacyl-[acyl-carrier-protein] synthase I: fabB.
* Glutaryl-[acp] methyl ester <=> 3-Ketopimeloyl-[acp] methyl ester. Glutaryl-[acp] methyl ester + Malonyl-[acyl-carrier protein] <=> 3-Ketopimeloyl-[acp] methyl ester + CO2 + Acyl-carrier protein (R10119, EC 2.3.1.41). Catalysed by 3-oxoacyl-[acyl-carrier-protein] synthase I: fabB.
* Pimeloyl-[acyl-carrier protein] methyl ester <=> Pimeloyl-[acyl-carrier protein]. Pimeloyl-[acyl-carrier protein] methyl ester + H2O <=> Pimeloyl-[acyl-carrier protein] + Methanol (R09725, EC 3.1.1.85). Catalysed by pimeloyl-[acyl-carrier protein] methyl ester esterase: bioH (OK023_16445).
* Uridine <=> alpha-D-Ribose 1-phosphate. Uridine + Orthophosphate <=> Uracil + alpha-D-Ribose 1-phosphate (R01876, EC 2.4.2.2, 2.4.2.3). Catalysed by uridine phosphorylase: udp (OK023_18945); purine/pyrimidine-nucleoside phosphorylase: ppnP.
* GTP <=> 2,5-Diamino-6-(5-phospho-D-ribosylamino)pyrimidin-4(3H)-one. GTP + 4 H2O <=> Formate + 2,5-Diamino-6-(5-phospho-D-ribosylamino)pyrimidin-4(3H)-one + 2 Orthophosphate (R00425, EC 3.5.4.25). Catalysed by GTP cyclohydrolase II: ribA (OK023_08790).
* 2,5-Diamino-6-(5-phospho-D-ribosylamino)pyrimidin-4(3H)-one <=> 5-Amino-6-(5'-phosphoribosylamino)uracil. 2,5-Diamino-6-(5-phospho-D-ribosylamino)pyrimidin-4(3H)-one + H2O <=> 5-Amino-6-(5'-phosphoribosylamino)uracil + Ammonia (R03459, EC 3.5.4.26). Catalysed by diaminohydroxyphosphoribosylaminopyrimidine deaminase / 5-amino-6-(5-phosphoribosylamino)uracil reductase: ribD (OK023_13340).
* 5-Amino-6-(5'-phosphoribosylamino)uracil <=> 5-Amino-6-(5'-phospho-D-ribitylamino)uracil. 5-Amino-6-(5'-phospho-D-ribitylamino)uracil + NADP+ <=> 5-Amino-6-(5'-phosphoribosylamino)uracil + NADPH + H+ (R03458, EC 1.1.1.193). Catalysed by diaminohydroxyphosphoribosylaminopyrimidine deaminase / 5-amino-6-(5-phosphoribosylamino)uracil reductase: ribD.
* 5-Amino-6-(5'-phospho-D-ribitylamino)uracil <=> 5-Amino-6-(1-D-ribitylamino)uracil. 5-Amino-6-(5'-phospho-D-ribitylamino)uracil + H2O <=> 5-Amino-6-(1-D-ribitylamino)uracil + Orthophosphate (R07280, EC 3.1.3.104). Catalysed by FMN hydrolase / 5-amino-6-(5-phospho-D-ribitylamino)uracil phosphatase: yigB (OK023_18490).
* 5-Amino-6-(1-D-ribitylamino)uracil + L-3,4-Dihydroxybutan-2-one 4-phosphate <=> 6,7-Dimethyl-8-(D-ribityl)lumazine. 5-Amino-6-(1-D-ribitylamino)uracil + L-3,4-Dihydroxybutan-2-one 4-phosphate <=> 6,7-Dimethyl-8-(D-ribityl)lumazine + 2 H2O + Orthophosphate (R04457, EC 2.5.1.78). Catalysed by 6,7-dimethyl-8-ribityllumazine synthase: ribE (OK023_13335).
* Adenylyl-[sulfur-carrier protein] <=> Thiocarboxy-[sulfur-carrier protein]. [Enzyme]-S-sulfanylcysteine + Adenylyl-[sulfur-carrier protein] + Reduced acceptor <=> AMP + Thiocarboxy-[sulfur-carrier protein] + [Enzyme]-cysteine + Acceptor (R07461, EC 2.8.1.4). Catalysed by tRNA uracil 4-sulfurtransferase: thiI (OK023_13300).
* L-Tyrosine <=> Iminoglycine. L-Tyrosine + S-Adenosyl-L-methionine + Reduced acceptor <=> Iminoglycine + 4-Cresol + 5'-Deoxyadenosine + L-Methionine + Acceptor (R10246, EC 4.1.99.19). Catalysed by 2-iminoacetate synthase: thiH (OK023_00390).
* 1-Deoxy-D-xylulose 5-phosphate + Iminoglycine + Thiocarboxy-[sulfur-carrier protein] <=> 2-[(2R,5Z)-2-Carboxy-4-methylthiazol-5(2H)-ylidene]ethyl phosphate. 1-Deoxy-D-xylulose 5-phosphate + Iminoglycine + Thiocarboxy-[sulfur-carrier protein] <=> 2-[(2R,5Z)-2-Carboxy-4-methylthiazol-5(2H)-ylidene]ethyl phosphate + Sulfur-carrier protein + 2 H2O (R10247, EC 2.8.1.10). Catalysed by thiazole synthase: OK023_00395.
* Thiamin monophosphate <=> Thiamin diphosphate. ATP + Thiamin monophosphate <=> ADP + Thiamin diphosphate (R00617, EC 2.7.4.16). Catalysed by thiamine-monophosphate kinase: thiL (OK023_13325).
* 2-Polyprenylphenol <=> 2-Polyprenyl-6-hydroxyphenol. 2-Polyprenylphenol + NADPH + H+ + Oxygen <=> 2-Polyprenyl-6-hydroxyphenol + NADP+ + H2O (R08768, EC 1.14.13.240). Catalysed by 2-polyprenylphenol 6-hydroxylase: ubiI (OK023_04490).
* 2-Polyprenyl-6-hydroxyphenol <=> 2-Polyprenyl-6-methoxyphenol. 2-Polyprenyl-6-hydroxyphenol + S-Adenosyl-L-methionine <=> 2-Polyprenyl-6-methoxyphenol + S-Adenosyl-L-homocysteine (R08769, EC 2.1.1.222). Catalysed by 2-polyprenyl-6-hydroxyphenyl methylase / 3-demethylubiquinone-9 3-methyltransferase: ubiG (OK023_10005).
* 2-Polyprenyl-6-methoxyphenol <=> 2-Methoxy-6-all-trans-polyprenyl-1,4-benzoquinol. 2-Polyprenyl-6-methoxyphenol + Oxygen <=> 2-Methoxy-6-all-trans-polyprenyl-1,4-benzoquinol + H2O (R12658, EC 1.14.13.-). Catalysed by 2-octaprenyl-6-methoxyphenol hydroxylase: ubiH (OK023_04485).
* 3-Demethylubiquinol <=> Ubiquinol. S-Adenosyl-L-methionine + 3-Demethylubiquinol <=> S-Adenosyl-L-homocysteine + Ubiquinol (R12657, EC 2.1.1.64). Catalysed by 2-polyprenyl-6-hydroxyphenyl methylase / 3-demethylubiquinone-9 3-methyltransferase: ubiG.
* Cob(II)yrinate a,c diamide <=> Adenosyl cobyrinate a,c diamide. 2 ATP + 2 Cob(II)yrinate a,c diamide + [Reduced NADPH---hemoprotein reductase] <=> 2 Triphosphate + 2 Adenosyl cobyrinate a,c diamide + [Oxidized NADPH---hemoprotein reductase] (R12184, EC 2.5.1.17). Catalysed by cob(I)alamin adenosyltransferase: cobO (OK023_08825).
* 5-Carboxy-2-pentenoyl-CoA <=> (3S)-3-Hydroxyadipyl-CoA. 5-Carboxy-2-pentenoyl-CoA + H2O <=> (3S)-3-Hydroxyadipyl-CoA (R06942, EC 4.2.1.17). Catalysed by 3-hydroxyacyl-CoA dehydrogenase / enoyl-CoA hydratase / 3-hydroxybutyryl-CoA epimerase: fadJ; 3-hydroxyacyl-CoA dehydrogenase / enoyl-CoA hydratase / 3-hydroxybutyryl-CoA epimerase / enoyl-CoA isomerase: fadB.
* (3S)-3-Hydroxyadipyl-CoA <=> 3-Oxoadipyl-CoA. (3S)-3-Hydroxyadipyl-CoA + NAD+ <=> 3-Oxoadipyl-CoA + NADH + H+ (R06941, EC 1.1.1.35). Catalysed by 3-hydroxyacyl-CoA dehydrogenase / enoyl-CoA hydratase / 3-hydroxybutyryl-CoA epimerase: fadJ; 3-hydroxyacyl-CoA dehydrogenase / enoyl-CoA hydratase / 3-hydroxybutyryl-CoA epimerase / enoyl-CoA isomerase: fadB.
* 3-Oxoadipyl-CoA <=> Succinyl-CoA. Succinyl-CoA + Acetyl-CoA <=> CoA + 3-Oxoadipyl-CoA (R00829, EC 2.3.1.16). Catalysed by acetyl-CoA acyltransferase: fadI, fadA.
* 3,4-Dihydroxy-L-phenylalanine <=> 4,5-seco-Dopa. 3,4-Dihydroxy-L-phenylalanine + Oxygen <=> 4,5-seco-Dopa (R08836, EC 1.13.11.-). Catalysed by 4,5-DOPA dioxygenase extradiol: ygiD (OK023_14815).
* Nicotinate D-ribonucleotide <=> Deamino-NAD+. ATP + Nicotinate D-ribonucleotide <=> Diphosphate + Deamino-NAD+ (R03005, EC 2.7.7.18). Catalysed by nicotinate-nucleotide adenylyltransferase: nadD (OK023_12710).
* 1-Deoxy-D-xylulose 5-phosphate <=> 2-C-Methyl-D-erythritol 4-phosphate. 2-C-Methyl-D-erythritol 4-phosphate + NADP+ <=> 1-Deoxy-D-xylulose 5-phosphate + NADPH + H+ (R05688, EC 1.1.1.267). Catalysed by 1-deoxy-D-xylulose-5-phosphate reductoisomerase: ispC (OK023_12020).
* 2-Phospho-4-(cytidine 5'-diphospho)-2-C-methyl-D-erythritol <=> 2-C-Methyl-D-erythritol 2,4-cyclodiphosphate. 2-Phospho-4-(cytidine 5'-diphospho)-2-C-methyl-D-erythritol <=> 2-C-Methyl-D-erythritol 2,4-cyclodiphosphate + CMP (R05637, EC 4.6.1.12). Catalysed by 2-C-methyl-D-erythritol 2,4-cyclodiphosphate synthase: ispF (OK023_13585).
* 2-C-Methyl-D-erythritol 2,4-cyclodiphosphate <=> 1-Hydroxy-2-methyl-2-butenyl 4-diphosphate. 2-C-Methyl-D-erythritol 2,4-cyclodiphosphate + 2 Reduced ferredoxin <=> 1-Hydroxy-2-methyl-2-butenyl 4-diphosphate + H2O + 2 Oxidized ferredoxin (R08689, EC 1.17.7.1). Catalysed by (E)-4-hydroxy-3-methylbut-2-enyl-diphosphate synthase: ispG (OK023_11380).
* 2-C-Methyl-D-erythritol 2,4-cyclodiphosphate <=> 1-Hydroxy-2-methyl-2-butenyl 4-diphosphate. 1-Hydroxy-2-methyl-2-butenyl 4-diphosphate + H2O + Oxidized flavodoxin <=> 2-C-Methyl-D-erythritol 2,4-cyclodiphosphate + Reduced flavodoxin (R10859, EC 1.17.7.3). Catalysed by (E)-4-hydroxy-3-methylbut-2-enyl-diphosphate synthase: ispG.
* Pyruvate <=> L-Alanine. L-Alanine + 2-Oxoglutarate <=> Pyruvate + L-Glutamate (R00258, EC 2.6.1.2). Catalysed by alanine-synthesizing transaminase: OK023_10155.
* N-Acetyl-L-citrulline <=> L-Citrulline. N-Acetyl-L-citrulline + H2O <=> Acetate + L-Citrulline (R09107, EC 3.5.1.16). Catalysed by acetylornithine deacetylase: argE.
* Anthraniloyl-CoA <=> 2-Methylquinolin-4-ol. Anthraniloyl-CoA + 2 Malonyl-CoA <=> 2-Methylquinolin-4-ol + 3 CO2 + 3 CoA (R12049, EC 2.3.1.-). Catalysed by acyl carrier protein: acpP (OK023_06800).
* Indoleglycerol phosphate <=> Indole. Indoleglycerol phosphate <=> Indole + D-Glyceraldehyde 3-phosphate (R02340, EC 4.2.1.20). Catalysed by tryptophan synthase alpha chain: trpA (OK023_08865).
* Pantetheine 4'-phosphate <=> Dephospho-CoA. ATP + Pantetheine 4'-phosphate <=> Diphosphate + Dephospho-CoA (R03035, EC 2.7.7.3). Catalysed by pantetheine-phosphate adenylyltransferase: coaD (OK023_18085).
* 7,8-Dihydroneopterin 3'-triphosphate <=> 6-Carboxy-5,6,7,8-tetrahydropterin. 7,8-Dihydroneopterin 3'-triphosphate + H2O <=> 6-Carboxy-5,6,7,8-tetrahydropterin + Acetaldehyde + Triphosphate (R09959, EC 4.1.2.50). Catalysed by 6-pyruvoyltetrahydropterin/6-carboxytetrahydropterin synthase: queD (OK023_13930).
* 6-Carboxy-5,6,7,8-tetrahydropterin <=> 7-Carboxy-7-carbaguanine. 6-Carboxy-5,6,7,8-tetrahydropterin <=> 7-Carboxy-7-carbaguanine + Ammonia (R10002, EC 4.3.99.3). Catalysed by 7-carboxy-7-deazaguanine synthase: queE (OK023_13935).
* 7-Carboxy-7-carbaguanine <=> 7-Cyano-7-carbaguanine. 2 ATP + Ammonia + 7-Carboxy-7-carbaguanine <=> 2 AMP + 2 Diphosphate + 7-Cyano-7-carbaguanine (R09978, EC 6.3.4.20). Catalysed by 7-cyano-7-deazaguanine synthase: queC (OK023_13195).
* 2-Dehydro-3-deoxy-D-arabino-heptonate 7-phosphate <=> 3-Dehydroquinate. 2-Dehydro-3-deoxy-D-arabino-heptonate 7-phosphate <=> 3-Dehydroquinate + Orthophosphate (R03083, EC 4.2.3.4). Catalysed by 3-dehydroquinate synthase: aroB (OK023_16335).
* 3-Dehydroquinate <=> 3-Dehydroshikimate. 3-Dehydroquinate <=> 3-Dehydroshikimate + H2O (R03084, EC 4.2.1.10). Catalysed by 3-dehydroquinate dehydratase II: aroQ (OK023_15530).
* Shikimate <=> Shikimate 3-phosphate. ATP + Shikimate <=> ADP + Shikimate 3-phosphate (R02412, EC 2.7.1.71). Catalysed by shikimate kinase: aroK (OK023_16340).
* Shikimate 3-phosphate <=> 5-O-(1-Carboxyvinyl)-3-phosphoshikimate. Phosphoenolpyruvate + Shikimate 3-phosphate <=> Orthophosphate + 5-O-(1-Carboxyvinyl)-3-phosphoshikimate (R03460, EC 2.5.1.19). Catalysed by 3-phosphoshikimate 1-carboxyvinyltransferase: aroA (OK023_05900).
* Acetate <=> Acetyl-CoA. ATP + Acetate + CoA <=> AMP + Diphosphate + Acetyl-CoA (R00235, EC 6.2.1.1). Catalysed by acetyl-CoA synthetase: acs (OK023_00500).
* CO2 <=> Formate. CO2 + Hydrogen <=> Formate (R12754, EC 1.17.98.5). Catalysed by formate dehydrogenase (hydrogenase) / hydrogen-dependent carbon dioxide reductase: fdhF (OK023_08455).
* 10-Formyltetrahydrofolate <=> 5,10-Methenyltetrahydrofolate. 5,10-Methenyltetrahydrofolate + H2O <=> 10-Formyltetrahydrofolate + H+ (R01655, EC 3.5.4.9). Catalysed by methylenetetrahydrofolate dehydrogenase (NADP+) / methenyltetrahydrofolate cyclohydrolase: folD (OK023_12925).
* 5,10-Methenyltetrahydrofolate <=> 5,10-Methylenetetrahydrofolate. 5,10-Methylenetetrahydrofolate + NADP+ <=> 5,10-Methenyltetrahydrofolate + NADPH (R01220, EC 1.5.1.5). Catalysed by methylenetetrahydrofolate dehydrogenase (NADP+) / methenyltetrahydrofolate cyclohydrolase: folD.
* 5,10-Methylenetetrahydrofolate <=> 5-Methyltetrahydrofolate. 5-Methyltetrahydrofolate + NAD+ <=> 5,10-Methylenetetrahydrofolate + NADH + H+ (R07168, EC 1.5.1.54). Catalysed by methylenetetrahydrofolate reductase (NADH): metF (OK023_16930).
* UDP-L-Ara4O <=> UDP-L-Ara4N. UDP-L-Ara4O + L-Glutamate <=> UDP-L-Ara4N + 2-Oxoglutarate (R07659, EC 2.6.1.87). Catalysed by UDP-4-amino-4-deoxy-L-arabinose-oxoglutarate aminotransferase: arnB (OK023_09230).
* UDP-L-Ara4FN <=> Undecaprenyl phosphate alpha-L-Ara4FN. UDP-L-Ara4FN + di-trans,poly-cis-Undecaprenyl phosphate <=> Undecaprenyl phosphate alpha-L-Ara4FN + UDP (R07661, EC 2.4.2.53). Catalysed by undecaprenyl-phosphate 4-deoxy-4-formamido-L-arabinose transferase: arnC (OK023_09225).
* D-Glucose 1-phosphate <=> ADP-glucose. ATP + D-Glucose 1-phosphate <=> Diphosphate + ADP-glucose (R00948, EC 2.7.7.27). Catalysed by glucose-1-phosphate adenylyltransferase: glgC (OK023_00510), glgC (OK023_16570).
* ADP-glucose <=> Amylose. ADP-glucose + Amylose <=> ADP + Amylose (R02421, EC 2.4.1.21). Catalysed by starch synthase: glgA (OK023_16565).
